One subsystem of Path2Models BMID000000140623, a genome-scale metabolic model of Ruegeria pomeroyi (strain ATCC 700808 / DSM 15171 / DSS-3): 6 reactions and 7 genes.
The model assigns no subsystems; reactions are grouped by the KEGG pathway of their KEGG reaction, so a group may be only a fragment of its pathway. Arrows are two-way because the pipeline did not curate directions.

1. R06885, EC 4.2.1.-
   H2O + 4,4'-dihydroxy-alpha-methylstilbene ⇌ 1,2-bis(4-hydroxyphenyl)propan-2-ol  (intracellular)
   Genes: SPO2706

2. R06883, EC 1.14.-.-
   H2O + 1,2-bis(4-hydroxyphenyl)propan-2-ol + NAD(+) ⇌ H(+) + NADH(2-) + bisphenol A + dioxygen  (intracellular)
   Genes: SPO0226 or SPO0764 or SPO1622

3. R06888, EC 1.14.-.-
   H2O + 2,3-Bis(4-hydroxyphenyl)-1,2-propanediol + NAD(+) ⇌ H(+) + NADH(2-) + 2,2-bis(4-hydroxyphenyl)-1-propanol + dioxygen  (intracellular)
   Genes: SPO0226 or SPO0764 or SPO1622

4. R06891, EC 1.1.1.-
   H(+) + NADH(2-) + 4'-hydroxyacetophenone ⇌ 4-(1-hydroxyethyl)phenol + NAD(+)  (intracellular)
   Genes: SPO2416 or SPO2609 or SPO3609

5. R09102, EC 1.14.-.-
   Bis(4-hydroxyphenyl)methane ⇌ Bis(4-hydroxyphenyl)methanol  (intracellular)
   Genes: SPO0226 or SPO0764 or SPO1622

6. R09104, EC 1.14.-.-
   4,4'-Dihydroxybenzophenone ⇌ 4-Hydroxyphenyl-4-hydroxybenzoate  (intracellular)
   Genes: SPO0226 or SPO0764 or SPO1622

Subsystem: Bisphenol degradation